Glutamate metabolism in Ruminococcus bromii L2 63
Subsystem of AGORA2 Ruminococcus bromii L2 63, a genome-scale metabolic model of Ruminococcus bromii L2 63, version 2.01. It holds 6 reactions and 7 genes.

reaction | equation | compartment | EC | gene rule | PMID
GLUR: glutamate racemase | D-Glutamate <=> L-glutamate | cytosol | 5.1.1.3 | 657321.5.754.peg | -
ALATA_L: L-Alanine Transaminase | 2-Oxoglutarate + L-alanine <=> L-glutamate + Pyruvate | cytosol | 2.6.1.2 | - | -
GLNS: Glutamine Synthetase | ATP + L-glutamate + Ammonium => ADP + L-glutamine + H+ + phosphate | cytosol | 6.3.1.2 | 657321.5.118_19.peg | -
GLUOX: L-Glutamate:NADP+ oxidoreductase (transaminating) | 2 L-glutamate + NADP+ <=> 2-Oxoglutarate + L-glutamine + H+ + NADPH | cytosol | 1.4.1.13 | (657321.5.peg.116 and 657321.5.peg.117) or (657321.5.peg.117 and 657321.5.peg.1355) | -
GLUSx: glutamate synthase (NADH2) | 2-Oxoglutarate + L-glutamine + H+ + NADH => 2 L-glutamate + NAD+ | cytosol | 1.4.1.13 | 657321.5.116_2.peg or 657321.5.117_1.peg | -
GLUSy: glutamate synthase (NADPH) | 2-Oxoglutarate + L-glutamine + H+ + NADPH => 2 L-glutamate + NADP+ | cytosol | 1.4.1.13 | (657321.5.peg.116 and 657321.5.peg.117) or 657321.5.peg.1355 | -

Genes: 657321.5.118_19.peg, 657321.5.peg.116, 657321.5.peg.117, 657321.5.peg.1355, 657321.5.754.peg, 657321.5.116_2.peg, 657321.5.117_1.peg